Dehalococcoides ethenogenes 195 (ModelSEED/ProjectNotebooks): Lysine biosynthesis
Organism: Dehalococcoides mccartyi 195
11 reactions and 7 genes.
The model file names no subsystems; reactions are grouped by the subsystem or pathway that their identifiers have in BiGG, VMH, KEGG or MetaCyc, so a group may be only a fragment of its pathway.

- 2-Oxoglutarate + N-acetyl-LL-2,6-diaminopimelate <=> L-2-Acetamido-6-oxopimelate + L-Glutamate in the cytosol. Acetyl-L,L-diaminopimelate aminotransferase (EC 2.6.1.-), encoded by GAP.
- 2-Oxoglutarate + N-Succinyl-L-2,6-diaminopimelate <=> L-Glutamate + N-Succinyl-L-2-amino-6-oxopimelate in the cytosol. N-Succinyl-L-2,6-diaminoheptanedioate:2-ocoglytarate (EC 2.6.1.17), encoded by peg_1297.
- tetrahydrodipicolinate + H2O + Acetyl-CoA <=> L-2-Acetamido-6-oxopimelate + CoA in the cytosol. Acetyl-CoA:L-2,3,4,5-tetrahydrodipicolinate N2-acetyltransferase (EC 2.3.1.89), encoded by GAP.
- H2O + N-acetyl-LL-2,6-diaminopimelate <=> LL-2,6-Diaminopimelate + Acetate in the cytosol. N6-Acetyl-LL-2,6-diaminoheptanedioate amidohydrolase (EC 3.5.1.47), encoded by GAP.
- LL-2,6-Diaminopimelate + 2-Oxoglutarate => tetrahydrodipicolinate + H2O + L-Glutamate + H+ in the cytosol. LL-2,6-diaminoheptanedioate:2-oxoglutarate aminotransferase (EC 2.6.1.83), encoded by peg_840.
- tetrahydrodipicolinate + NADP <=> NADPH + Dihydrodipicolinate + H+ in the cytosol. 2,3,4,5-Tetrahydrodipicolinate:NADP+ oxidoreductase (EC 1.3.1.26), encoded by peg_385.
- LL-2,6-Diaminopimelate <=> meso-2,6-Diaminopimelate in the cytosol. LL-2,6-Diaminoheptanedioate 2-epimerase (EC 5.1.1.7), encoded by peg_841.
- meso-2,6-Diaminopimelate + H+ => CO2 + L-Lysine in the cytosol. meso-2,6-Diaminoheptanedioate carboxy-lyase (EC 4.1.1.20), encoded by peg_914.
- meso-2,6-Diaminopimelate + UDP-N-acetylmuramoyl-L-alanyl-D-glutamate + ATP => UDP-N-acetylmuramoyl-L-alanyl-D-gamma-glutamyl-meso-2-6-diaminopimelate + Phosphate + ADP + H+ in the cytosol. UDP-N-acetylmuramoyl-L-alanyl-D-glutamate:meso-2,6- (EC 6.3.2.13), encoded by GAP.
- UDP-N-acetylmuramoyl-L-alanyl-D-gamma-glutamyl-meso-2-6-diaminopimelate + Ala-Ala + ATP => Phosphate + ADP + UDP-N-acetylmuramoyl-L-alanyl-D-glutamyl-6-carboxy-L-lysyl-D-alanyl- D-alanine + H+ in the cytosol. UDP-N-acetylmuramoyl-L-alanyl-D-glutamyl-meso-2,6- (EC 6.3.2.10, 6.3.2.15), encoded by INITIAL.
- L-2-Amino-6-oxopimelate => tetrahydrodipicolinate + H2O + H+ in the cytosol. rxn03012 (EC 3.5.99.-), spontaneous (no gene).

Genes: GAP, peg_1297, peg_840, peg_914, peg_385, peg_841, INITIAL